Inositol phosphate metabolism in Arabidopsis thaliana
Subsystem of Model Exported from COBRA Toolbox (emilpaulitz/PCM), a genome-scale metabolic model of Arabidopsis thaliana. It holds 4 reactions and 5 genes.

1. D-glyceraldehyde-3-phosphate aldose-ketose-isomerase, EC 5.3.1.1
   Glyceraldehyde 3-phosphate <-> Dihydroxyacetone phosphate  (chloroplast)
   Genes: LOC112283121 or LOC112288984 or LOC112293281

2. 1D-myo-inositol-3-phosphate lyase (isomerizing), EC 5.5.1.4
   D-Glucose 6-phosphate -> 1D-myo-Inositol 3-phosphate  (chloroplast)

3. 1D-myo-inositol 3-phosphate phosphohydrolase, EC 3.1.3.25
   H2O, water + 1D-myo-Inositol 3-phosphate -> Orthophosphate + 2 H+, proton + myo-Inositol  (chloroplast)
   Genes: IMPL1 or IMPL2
   Note: Imported from aragem model, gpr from Uniprot

4. ATP:1D-myo-inositol 3-phosphotransferase;, EC 2.7.1.64
   Adenosine 5-triphosphate + H+, proton + myo-Inositol -> Adenosine 5-diphosphate + 1D-myo-Inositol 3-phosphate  (chloroplast)
   Genes: unknown gene
   Note: Evidence and GPR from Uniprot or BRENDA